MetaCyc:zeaxanthin biosynthesis in an organism or community that the file does not name
Subsystem of Model Exported from COBRA Toolbox (emilpaulitz/PCM), a genome-scale metabolic model of an organism or community that the file does not name. It holds 4 reactions and 2 genes.

- O2, oxygen + 2 H+, proton + 2 Reduced ferredoxin + beta-Carotene + 25.6938 prot_G01116 → H2O, water + 2 Oxidized ferredoxin + beta-Cryptoxanthin in the chloroplast. beta-carotene,reduced ferredoxin [iron-sulfur] cluster:oxygen 3-oxidoreductase (EC 1.14.15.24), encoded by ATTaz_0_4G32780.
- O2, oxygen + 2 H+, proton + 2 Reduced ferredoxin + beta-Cryptoxanthin + 23.1037 prot_G01116 → H2O, water + 2 Oxidized ferredoxin + Zeaxanthin in the chloroplast. beta-cryptoxanthin,reduced ferredoxin [iron-sulfur] cluster:oxygen 3-oxidoreductase (EC 1.14.15.24), encoded by ATTaz_0_4G32780.
- O2, oxygen + 2 H+, proton + 2 Reduced ferredoxin + beta-Cryptoxanthin + 0.634635 prot_G01242 → H2O, water + 2 Oxidized ferredoxin + Zeaxanthin in the chloroplast. beta-cryptoxanthin,reduced ferredoxin [iron-sulfur] cluster:oxygen 3-oxidoreductase (EC 1.14.15.24), encoded by ATTaz_0_5G51270.
- O2, oxygen + 2 H+, proton + 2 Reduced ferredoxin + beta-Carotene + 0.981764 prot_G01242 → H2O, water + 2 Oxidized ferredoxin + beta-Cryptoxanthin in the chloroplast. beta-carotene,reduced ferredoxin [iron-sulfur] cluster:oxygen 3-oxidoreductase (EC 1.14.15.24), encoded by ATTaz_0_5G51270.

Genes: ATTaz_0_4G32780, ATTaz_0_5G51270